Oxidative Phosphorylation in Saccharomyces cerevisiae S288C
Subsystem of iMM904SL (BioSystemsUM/MEWpy), a genome-scale metabolic model of Saccharomyces cerevisiae S288C. It holds 13 reactions and 73 genes.
The model file names no subsystems; reactions are grouped by the subsystem or pathway that their identifiers have in BiGG, VMH, KEGG or MetaCyc, so a group may be only a fragment of its pathway.

reaction | equation | compartment | EC | gene rule | PMID
NADH2_u6m: NADH dehydrogenase  mitochondrial | Ubiquinone 6 + H + Nicotinamide adenine dinucleotide reduced -> Ubiquinol 6 + NAD+ | mitochondrion | 1.6.99.3 | NDI1 [YML120C] or ACP1 [YKL192C] | -
ATPS3g: ATP synthase  Golgi Apparatus | ADP [Golgi] + Phosphate [Golgi] + 3 H [cytoplasm] -> 2 H [Golgi] + ATP [Golgi] + H2O [Golgi] | several | 3.6.3.14 | (((((((((((VMA2 [YBR127C] and VMA1 [YDL185W]) and VMA3 [YEL027W]) and VMA8 [YEL051W]) and VMA7 [YGR020C]) and VMA16 [YHR026W]) and VMA10 [YHR039C-A]) and VMA5 [YKL080W]) and VMA6 [YLR447C]) and STV1 [YMR054W]) and VMA4 [YOR332W]) and VMA11 [YPL234C]) and VMA13 [YPR036W] | -
ATPS3m: ATP synthase  mitochondrial | Phosphate [mitochondrion] + 3 H [cytoplasm] + ADP [mitochondrion] -> H2O [mitochondrion] + ATP [mitochondrion] + 2 H [mitochondrion] | several | 3.6.3.14 | ((((((((((((((ATP8 [Q0080] and ATP6 [Q0085]) and OLI1 [Q0130]) and ATP1 [YBL099W]) and ATP3 [YBR039W]) and ATP16 [YDL004W]) and INH1 [YDL181W]) and ATP5 [YDR298C]) and ATP17 [YDR377W]) and ATP2 [YJR121W]) and ATP7 [YKL016C]) and ATP14 [YLR295C]) and ATP18 [YML081C-A]) and ATP4 [YPL078C]) and ATP15 [YPL271W]) or (((((((((((((((((ATP8 [Q0080] and ATP6 [Q0085]) and OLI1 [Q0130]) and ATP1 [YBL099W]) and ATP3 [YBR039W]) and ATP16 [YDL004W]) and INH1 [YDL181W]) and ATP5 [YDR298C]) and TIM11 [YDR322C-A]) and ATP17 [YDR377W]) and ATP2 [YJR121W]) and ATP7 [YKL016C]) and ATP14 [YLR295C]) and ATP18 [YML081C-A]) and ATP19 [YOL077W-A]) and ATP4 [YPL078C]) and ATP15 [YPL271W]) and ATP20 [YPR020W]) | -
ATPS3v: ATP synthase  vacuole | ADP [vacuole] + Phosphate [vacuole] + 3 H [cytoplasm] -> ATP [vacuole] + H2O [vacuole] + 2 H [vacuole] | several | 3.6.3.14 | (((((((((((VMA2 [YBR127C] and VMA1 [YDL185W]) and VMA3 [YEL027W]) and VMA8 [YEL051W]) and VMA7 [YGR020C]) and VMA16 [YHR026W]) and VMA10 [YHR039C-A]) and VMA5 [YKL080W]) and VMA6 [YLR447C]) and VPH1 [YOR270C]) and VMA4 [YOR332W]) and VMA11 [YPL234C]) and VMA13 [YPR036W] | -
TRDR: Thioredoxin reductase (NADPH) | Oxidized thioredoxin + Nicotinamide adenine dinucleotide phosphate reduced + H -> NADP+ + Reduced thioredoxin | cytoplasm | 1.8.1.9 | ((TRR1 [YDR353W] and TRR1 [YDR353W]) or TRX1 [YLR043C]) or (TRR1 [YDR353W] and TRX2 [YGR209C]) | -
NADH2_u6cm: NADH dehydrogenase  cytosolicmitochondrial | Nicotinamide adenine dinucleotide reduced [cytoplasm] + Ubiquinone 6 [mitochondrion] + H [cytoplasm] -> Ubiquinol 6 [mitochondrion] + NAD+ [cytoplasm] | several | 1.6.99.3 | NDE1 [YMR145C] or NDE2 [YDL085W] | -
FDNG: Formate  dehydrogenase  cytosolicmitochondrial | Ubiquinone 6 [mitochondrion] + Formate [cytoplasm] + H [cytoplasm] -> Ubiquinol 6 [mitochondrion] + CO2 [cytoplasm] | several | 1.2.2.1 | - | -
FRDm: Fumarate reductase | FADH2 + Fumarate -> Succinate + FAD | mitochondrion | 1.3.99.1 | OSM1 [YJR051W] | -
PPAm: Inorganic diphosphatase | H2O + Diphosphate -> 2 Phosphate + H | mitochondrion | 3.6.1.1 | PPA2 [YMR267W] | -
SUCD3_u6m: Succinate dehydrogenase  ubiquinone 6   mitochondrial | FADH2 + Ubiquinone 6 <-> Ubiquinol 6 + FAD | mitochondrion | 1.3.5.1 | (((((SDH4 [YDR178W] and SDH3 [YKL141W]) and SDH1 [YKL148C]) and SDH2 [YLL041C]) or (((SDH3 [YKL141W] and SDH1 [YKL148C]) and SDH2 [YLL041C]) and SHH4 [YLR164W])) or (((SDH4 [YDR178W] and SDH1 [YKL148C]) and SDH2 [YLL041C]) and SHH3 [YMR118C])) or (((SDH4 [YDR178W] and SDH9 [YJL045W]) and SDH3 [YKL141W]) and SDH2 [YLL041C]) | -
CYOR_u6m: Ubiquinol 6 cytochrome c reductase | Ubiquinol 6 [mitochondrion] + 2 Ferricytochrome c [mitochondrion] + 1.5 H [mitochondrion] -> 2 Ferrocytochrome c [mitochondrion] + Ubiquinone 6 [mitochondrion] + 1.5 H [cytoplasm] | several | 1.10.2.2 | ((((((((((COB [Q0105] and COR1 [YBL045C]) and QCR7 [YDR529C]) and RIP1 [YEL024W]) and QCR6 [YFR033C]) and QCR9 [YGR183C]) and QCR10 [YHR001W-A]) and QCR8 [YJL166W]) and CYT1 [YOR065W]) and QCR2 [YPR191W]) and CYC7 [YEL039C]) or ((((((((((COB [Q0105] and COR1 [YBL045C]) and QCR7 [YDR529C]) and RIP1 [YEL024W]) and QCR6 [YFR033C]) and QCR9 [YGR183C]) and QCR10 [YHR001W-A]) and QCR8 [YJL166W]) and CYT1 [YOR065W]) and QCR2 [YPR191W]) and CYC1 [YJR048W]) | -
CCP2m: Cytochrome c peroxidase  mitochondrial | Hydrogen peroxide + 2 Ferrocytochrome c -> 2 H2O + 2 Ferricytochrome c | mitochondrion | - | (CCP1 [YKR066C] and CYC1 [YJR048W]) or (CCP1 [YKR066C] and CYC7 [YEL039C]) | -
CYOOm: Cytochrome c oxidase  mitochondrial | O2 [mitochondrion] + 4 Ferrocytochrome c [mitochondrion] + 6 H [mitochondrion] -> 2 H2O [mitochondrion] + 4 Ferricytochrome c [mitochondrion] + 6 H [cytoplasm] | several | 1.9.3.1 | (((((((((((((COX1 [Q0045] and COX2 [Q0250]) and COX3 [Q0275]) and COX9 [YDL067C]) and COX4 [YGL187C]) and COX13 [YGL191W]) and COX6 [YHR051W]) and COX12 [YLR038C]) and COX8 [YLR395C]) and COX7 [YMR256C]) and COX5A [YNL052W]) and CYC7 [YEL039C]) or (((((((((((COX1 [Q0045] and COX2 [Q0250]) and COX3 [Q0275]) and COX9 [YDL067C]) and COX4 [YGL187C]) and COX13 [YGL191W]) and COX6 [YHR051W]) and COX12 [YLR038C]) and COX8 [YLR395C]) and COX7 [YMR256C]) and COX5A [YNL052W]) and CYC1 [YJR048W])) or (((((((((((COX1 [Q0045] and COX2 [Q0250]) and COX3 [Q0275]) and COX9 [YDL067C]) and COX4 [YGL187C]) and COX13 [YGL191W]) and COX6 [YHR051W]) and COX5B [YIL111W]) and COX12 [YLR038C]) and COX8 [YLR395C]) and COX7 [YMR256C]) and CYC1 [YJR048W])) or (((((((((((COX1 [Q0045] and COX2 [Q0250]) and COX3 [Q0275]) and COX9 [YDL067C]) and COX4 [YGL187C]) and COX13 [YGL191W]) and COX6 [YHR051W]) and COX5B [YIL111W]) and COX12 [YLR038C]) and COX8 [YLR395C]) and COX7 [YMR256C]) and CYC7 [YEL039C]) | -